Generic genome-scale metabolic model of Homo sapiens (saracardoso/Metabolic_Models): Transport reactions (part 9 of 20)
Organism: Homo sapiens
4035 reactions and 586 genes.

1317. HMR_5658
   methionine [extracellular] + Na+ [extracellular] + valine [cytosol] -> methionine [cytosol] + Na+ [cytosol] + valine [extracellular]
   Genes: SLC7A6 or SLC7A5
   Evidence: PMID 14770309, 14770310
   MetaNetX MNXR105670

1318. HMR_5786
   methionine [cytosol] + Na+ [extracellular] + threonine [extracellular] -> methionine [extracellular] + Na+ [cytosol] + threonine [cytosol]
   Genes: SLC7A6
   Evidence: PMID 14770309, 14770310
   MetaNetX MNXR105785

1319. HMR_5659
   methionine [extracellular] + Na+ [extracellular] + threonine [cytosol] -> methionine [cytosol] + Na+ [cytosol] + threonine [extracellular]
   Genes: SLC7A6 or SLC7A5
   Evidence: PMID 14770309, 14770310
   MetaNetX MNXR105671

1320. HMR_5112
   methionine [cytosol] -> methionine [mitochondria]
   Evidence: PMID 911815, 12930836, 16288981
   MetaNetX MNXR101493

1321. HMR_5091
   threonine [extracellular] -> threonine [cytosol]
   Genes: (SLC7A8 and SLC3A2) or SLC7A2 or SLC7A5 or SLC36A1 or SLC7A10 or SLC7A1 or SLC43A1 or SLC7A7 or SLC7A3 or SLC43A2
   Evidence: PMID 12930836, 16288981, 911815, 10049700, 10574970, 11389679, 11557028, 11564694, 12824232, 14574404
   MetaNetX MNXR104852

1322. HMR_5509
   serine [cytosol] + threonine [extracellular] <-> serine [extracellular] + threonine [cytosol]
   Genes: SLC7A5
   Evidence: PMID 14770309, 14770310
   MetaNetX MNXR105548

1323. HMR_5079
   serine [extracellular] -> serine [cytosol]
   Genes: (SLC7A8 and SLC3A2) or SLC7A2 or SLC7A5 or SLC36A1 or SLC7A10 or SLC7A1 or SLC43A1 or SLC7A7 or SLC7A3 or SLC43A2
   Evidence: PMID 12930836, 16288981, 911815, 10049700, 10574970, 11389679, 11557028, 11564694, 12824232, 14574404
   MetaNetX MNXR104354

1324. HMR_5501
   serine [cytosol] + tryptophan [extracellular] <-> serine [extracellular] + tryptophan [cytosol]
   Genes: SLC7A5
   Evidence: PMID 14770309, 14770310
   MetaNetX MNXR105540

1325. HMR_5503
   serine [cytosol] + tyrosine [extracellular] <-> serine [extracellular] + tyrosine [cytosol]
   Genes: SLC7A5
   Evidence: PMID 14770309, 14770310
   MetaNetX MNXR105542

1326. HMR_5508
   serine [cytosol] + valine [extracellular] <-> serine [extracellular] + valine [cytosol]
   Genes: SLC7A5
   Evidence: PMID 14770309, 14770310
   MetaNetX MNXR105547

1327. HMR_5636
   Na+ [extracellular] + serine [extracellular] + tryptophan [cytosol] -> Na+ [cytosol] + serine [cytosol] + tryptophan [extracellular]
   Genes: SLC7A6 or SLC7A5
   Evidence: PMID 14770309, 14770310
   MetaNetX MNXR105651

1328. HMR_5665
   Na+ [extracellular] + serine [cytosol] + tryptophan [extracellular] -> Na+ [cytosol] + serine [extracellular] + tryptophan [cytosol]
   Genes: SLC7A6 or SLC7A5
   Evidence: PMID 14770309, 14770310
   MetaNetX MNXR105677

1329. HMR_5638
   Na+ [extracellular] + serine [extracellular] + tyrosine [cytosol] -> Na+ [cytosol] + serine [cytosol] + tyrosine [extracellular]
   Genes: SLC7A6 or SLC7A5
   Evidence: PMID 14770309, 14770310
   MetaNetX MNXR105653

1330. HMR_5695
   Na+ [extracellular] + serine [cytosol] + tyrosine [extracellular] -> Na+ [cytosol] + serine [extracellular] + tyrosine [cytosol]
   Genes: SLC7A6
   Evidence: PMID 14770309, 14770310
   MetaNetX MNXR105707

1331. HMR_5643
   Na+ [extracellular] + serine [extracellular] + valine [cytosol] -> Na+ [cytosol] + serine [cytosol] + valine [extracellular]
   Genes: SLC7A6 or SLC7A5
   Evidence: PMID 14770309, 14770310
   MetaNetX MNXR105656

1332. HMR_5770
   Na+ [extracellular] + serine [cytosol] + valine [extracellular] -> Na+ [cytosol] + serine [extracellular] + valine [cytosol]
   Genes: SLC7A6
   Evidence: PMID 14770309, 14770310
   MetaNetX MNXR105772

1333. HMR_5644
   Na+ [extracellular] + serine [extracellular] + threonine [cytosol] -> Na+ [cytosol] + serine [cytosol] + threonine [extracellular]
   Genes: SLC7A6 or SLC1A5 or SLC1A4
   Evidence: PMID 14770309, 14770310
   MetaNetX MNXR104349

1334. HMR_5785
   Na+ [extracellular] + serine [cytosol] + threonine [extracellular] -> Na+ [cytosol] + serine [extracellular] + threonine [cytosol]
   Genes: SLC7A6 or SLC1A5 or SLC1A4
   Evidence: PMID 14770309, 14770310
   MetaNetX MNXR104847

1335. HMR_6374
   H+ [extracellular] + serine [extracellular] -> H+ [cytosol] + serine [cytosol]
   Genes: SLC36A1 or SLC36A4 or SLC36A3 or SLC36A2
   Evidence: PMID 12748860
   MetaNetX MNXR104352

1336. HMR_8687
   cystine [extracellular] + serine [cytosol] -> cystine [cytosol] + serine [extracellular]
   Genes: SLC7A9 and SLC7A6 and SLC3A1
   MetaNetX MNXR97039

1337. HMR_6375
   Na+ [extracellular] + serine [extracellular] -> Na+ [cytosol] + serine [cytosol]
   Genes: SLC6A15 or SLC38A1 or SLC38A2 or SLC38A4 or SLC6A19 or SLC6A14
   Evidence: PMID 12845534, 10823827, 11452978, 15632147
   MetaNetX MNXR104346

1338. HMR_5114
   serine [cytosol] -> serine [mitochondria]
   Genes: SFXN1 or SFXN3
   Evidence: PMID 30442778
   MetaNetX MNXR104354

1339. HMR_4468
   serine [cytosol] <-> serine [peroxisome]
   MetaNetX MNXR104354

1340. HMR_6381
   H+ [cytosol] + Na+ [extracellular] + serine [extracellular] -> H+ [extracellular] + Na+ [cytosol] + serine [cytosol]
   Genes: SLC38A5 or SLC38A1 or SLC38A2 or SLC38A4 or SLC6A14
   Evidence: PMID 12845534
   MetaNetX MNXR104346

1341. HMR_8735
   H+ [cytosol] + 2 Na+ [extracellular] + serine [extracellular] -> H+ [extracellular] + 2 Na+ [cytosol] + serine [cytosol]
   Genes: SLC38A5
   MetaNetX MNXR104353

1342. HMR_9600
   chloride [extracellular] + 2 Na+ [extracellular] + serine [extracellular] -> chloride [cytosol] + 2 Na+ [cytosol] + serine [cytosol]
   Genes: SLC6A9 or SLC6A14

1343. Serine Transport by B0At3
   chloride [extracellular] + Na+ [extracellular] + serine [extracellular] -> chloride [cytosol] + Na+ [cytosol] + serine [cytosol]
   Genes: CLTRN and SLC6A18

1344. HMR_5530
   threonine [cytosol] + tryptophan [extracellular] <-> threonine [extracellular] + tryptophan [cytosol]
   Genes: SLC7A5 or ABCA1
   Evidence: PMID 14770309, 14770310
   MetaNetX MNXR105568

1345. HMR_5326
   Na+ [extracellular] + threonine [extracellular] -> Na+ [cytosol] + threonine [cytosol]
   Genes: SLC6A15 or SLC38A1 or SLC38A2 or SLC38A4 or SLC6A14
   Evidence: PMID 12845534, 10823827, 11452978, 15632147
   MetaNetX MNXR104842

1346. HMR_5547
   threonine [cytosol] + tyrosine [extracellular] <-> threonine [extracellular] + tyrosine [cytosol]
   Genes: SLC7A5 or SLC4A5
   Evidence: PMID 14770309, 14770310
   MetaNetX MNXR105578

1347. HMR_5572
   threonine [cytosol] + valine [extracellular] <-> threonine [extracellular] + valine [cytosol]
   Genes: SLC7A5
   Evidence: PMID 14770309, 14770310
   MetaNetX MNXR105601

1348. HMR_5787
   Na+ [extracellular] + threonine [extracellular] + tryptophan [cytosol] -> Na+ [cytosol] + threonine [cytosol] + tryptophan [extracellular]
   Genes: SLC7A6
   Evidence: PMID 14770309, 14770310
   MetaNetX MNXR105786

1349. HMR_5674
   Na+ [extracellular] + threonine [cytosol] + tryptophan [extracellular] -> Na+ [cytosol] + threonine [extracellular] + tryptophan [cytosol]
   Genes: SLC7A6 or SLC7A5
   Evidence: PMID 14770309, 14770310
   MetaNetX MNXR105686

1350. HMR_5789
   Na+ [extracellular] + threonine [extracellular] + tyrosine [cytosol] -> Na+ [cytosol] + threonine [cytosol] + tyrosine [extracellular]
   Genes: SLC7A6
   Evidence: PMID 14770309, 14770310
   MetaNetX MNXR105788

1351. HMR_5704
   Na+ [extracellular] + threonine [cytosol] + tyrosine [extracellular] -> Na+ [cytosol] + threonine [extracellular] + tyrosine [cytosol]
   Genes: SLC7A6
   Evidence: PMID 14770309, 14770310
   MetaNetX MNXR105716

1352. HMR_5792
   Na+ [extracellular] + proline [cytosol] + threonine [extracellular] -> Na+ [cytosol] + proline [extracellular] + threonine [cytosol]
   Genes: SLC7A6
   Evidence: PMID 14770309, 14770310
   MetaNetX MNXR105790

1353. HMR_5742
   Na+ [extracellular] + proline [extracellular] + tryptophan [cytosol] -> Na+ [cytosol] + proline [cytosol] + tryptophan [extracellular]
   Genes: SLC7A6
   Evidence: PMID 14770309, 14770310
   MetaNetX MNXR105749

1354. HMR_5671
   Na+ [extracellular] + proline [cytosol] + tryptophan [extracellular] -> Na+ [cytosol] + proline [extracellular] + tryptophan [cytosol]
   Genes: SLC7A6 or SLC7A5
   Evidence: PMID 14770309, 14770310
   MetaNetX MNXR105683

1355. HMR_5744
   Na+ [extracellular] + proline [extracellular] + tyrosine [cytosol] -> Na+ [cytosol] + proline [cytosol] + tyrosine [extracellular]
   Genes: SLC7A6
   Evidence: PMID 14770309, 14770310
   MetaNetX MNXR105751

1356. HMR_5701
   Na+ [extracellular] + proline [cytosol] + tyrosine [extracellular] -> Na+ [cytosol] + proline [extracellular] + tyrosine [cytosol]
   Genes: SLC7A6
   Evidence: PMID 14770309, 14770310
   MetaNetX MNXR105713

1357. HMR_5748
   Na+ [extracellular] + proline [extracellular] + valine [cytosol] -> Na+ [cytosol] + proline [cytosol] + valine [extracellular]
   Genes: SLC7A6
   Evidence: PMID 14770309, 14770310
   MetaNetX MNXR105755

1358. HMR_5777
   Na+ [extracellular] + proline [cytosol] + valine [extracellular] -> Na+ [cytosol] + proline [extracellular] + valine [cytosol]
   Genes: SLC7A6
   Evidence: PMID 14770309, 14770310
   MetaNetX MNXR105779

1359. HMR_5749
   Na+ [extracellular] + proline [extracellular] + threonine [cytosol] -> Na+ [cytosol] + proline [cytosol] + threonine [extracellular]
   Genes: SLC7A6
   Evidence: PMID 14770309, 14770310
   MetaNetX MNXR105756

1360. HMR_4963
   glutamate [mitochondria] + proline [cytosol] -> glutamate [cytosol] + proline [mitochondria]
   Evidence: PMID 11004451, 8898903
   MetaNetX MNXR105403

1361. HMR_4931
   cystine [extracellular] + glutamate [cytosol] -> cystine [cytosol] + glutamate [extracellular]
   Genes: SLC7A11 and SLC3A2
   Evidence: PMID 14770309, 14770310
   MetaNetX MNXR97013

1362. HMR_4932
   glutamate [extracellular] + H+ [extracellular] + K+ [cytosol] + 3 Na+ [extracellular] -> glutamate [cytosol] + H+ [cytosol] + K+ [extracellular] + 3 Na+ [cytosol]
   Genes: SLC1A3 or SLC1A6 or SLC1A1 or SLC1A2 or SLC1A7
   Evidence: PMID 14530974
   MetaNetX MNXR100302

1363. HMR_5332
   ATP [cytosol] + glutamate [cytosol] + H2O [cytosol] -> ADP [cytosol] + glutamate [extracellular] + H+ [cytosol] + Pi [cytosol]
   Genes: SLC17A6 or SLC17A7 or SLC17A8
   MetaNetX MNXR100297

1364. HMR_5330
   glutamate [extracellular] + Na+ [extracellular] -> glutamate [cytosol] + Na+ [cytosol]
   Genes: SLC1A3 or SLC1A6 or SLC1A1 or SLC1A2 or SLC1A7 or SLC6A19 or SLC25A20
   Evidence: PMID 10823827
   MetaNetX MNXR100285

1365. HMR_3825
   aspartate [mitochondria] + glutamate [cytosol] + H+ [inner mitochondria] -> aspartate [cytosol] + glutamate [mitochondria] + H+ [mitochondria]
   Genes: SLC25A13 or SLC25A12
   Evidence: PMID 14598172, 18406340
   MetaNetX MNXR96084

1366. HMR_9737
   aspartate [cytosol] -> aspartate [extracellular]

1367. HMR_5328
   aspartate [extracellular] + Na+ [extracellular] -> aspartate [cytosol] + Na+ [cytosol]
   Genes: SLC1A3 or SLC1A6 or SLC1A1 or SLC1A2 or SLC25A20
   Evidence: PMID 10823827
   MetaNetX MNXR96086

1368. HMR_3863
   3-sulfinoalanine [cytosol] + aspartate [mitochondria] <-> 3-sulfinoalanine [mitochondria] + aspartate [cytosol]
   Genes: SLC25A13 or SLC25A12
   MetaNetX MNXR94977

1369. HMR 3864
   3-sulfinoalanine [mitochondria] + glutamate [cytosol] + H+ [inner mitochondria] -> 3-sulfinoalanine [cytosol] + glutamate [mitochondria] + H+ [mitochondria]
   Genes: SLC25A13 or SLC25A12

1370. HMR_5447
   aspartate [extracellular] + H+ [extracellular] + K+ [cytosol] + 3 Na+ [extracellular] -> aspartate [cytosol] + H+ [cytosol] + K+ [extracellular] + 3 Na+ [cytosol]
   Genes: SLC1A3 or SLC1A6 or SLC1A1 or SLC1A2 or SLC1A7
   Evidence: PMID 14530974
   MetaNetX MNXR96108

1371. Aspartate Intake by System Asct-1 Transporter
   aspartate [extracellular] + Na+ [extracellular] + proline [cytosol] -> aspartate [cytosol] + Na+ [cytosol] + proline [extracellular]
   Genes: SLC1A4
   Evidence: PMID 14502423, 11824937
   MetaNetX MNXR96096

1372. HMR_6373
   H+ [extracellular] + proline [extracellular] -> H+ [cytosol] + proline [cytosol]
   Genes: SLC36A1 or SLC36A4 or SLC36A3 or SLC36A2
   Evidence: PMID 12748860
   MetaNetX MNXR103211

1373. HMR_5125
   proline [cytosol] + H+ [inner mitochondria] -> H+ [mitochondria] + proline [mitochondria]
   Evidence: PMID 11004451
   MetaNetX MNXR103213

1374. HMR_5126
   proline [mitochondria] + H+ [inner mitochondria] -> H+ [mitochondria] + proline [cytosol]
   MetaNetX MNXR103213

1375. Transport of L-Proline   via Proton Symport, Reversible, Lysosomal, EC 1.14.11.2
   H+ [lysosome] + proline [lysosome] <-> H+ [cytosol] + proline [cytosol]
   Genes: SLC36A1
   Evidence: PMID 11390972, 11959859
   MetaNetX MNXR103211

1376. Transport of L-Proline, Mitochondrial, EC 1.5.99.8
   proline [cytosol] -> proline [mitochondria]
   MetaNetX MNXR103213

1377. Glutamate Intake by System Asct-1 Transporter
   glutamate [extracellular] + Na+ [extracellular] + proline [cytosol] -> glutamate [cytosol] + Na+ [cytosol] + proline [extracellular]
   Genes: SLC1A4
   Evidence: PMID 14502423, 11824937
   MetaNetX MNXR100286

1378. HMR_5122
   glutamate [cytosol] + H+ [cytosol] -> glutamate [mitochondria] + H+ [mitochondria]
   Genes: SLC25A22 or SLC25A18
   Evidence: PMID 14598172, 8132483
   MetaNetX MNXR100300

1379. HMR_8888
   glutamate [cytosol] <-> glutamate [endoplasmic reticulum]
   MetaNetX MNXR100301

1380. Orotate-Glutamate Antiport, EC 3.1.1.31
   glutamate [cytosol] + orotate [extracellular] <-> glutamate [extracellular] + orotate [cytosol]
   Genes: SLC22A7
   MetaNetX MNXR102228

1381. Glutamate Transport by B0At3
   chloride [extracellular] + glutamate [extracellular] + Na+ [extracellular] -> chloride [cytosol] + glutamate [cytosol] + Na+ [cytosol]
   Genes: CLTRN and SLC6A18

1382. HMR_4875
   orotate [cytosol] <-> orotate [extracellular]
   Evidence: PMID 7419607
   MetaNetX MNXR102230

1383. Orotate Transporter
   H+ [extracellular] + orotate [extracellular] -> H+ [cytosol] + orotate [cytosol]
   Evidence: PMID 21749716
   MetaNetX MNXR102227

1384. HMR_8938
   2 Na+ [extracellular] + proline [extracellular] -> 2 Na+ [cytosol] + proline [cytosol]
   Genes: SLC6A7

1385. HMR 9617
   chloride [extracellular] + Na+ [extracellular] + proline [extracellular] -> chloride [cytosol] + Na+ [cytosol] + proline [cytosol]
   Genes: SLC6A7

1386. Transport of L-Proline by the Apical Imino Amino Acid Transporters
   chloride [extracellular] + 2 Na+ [extracellular] + proline [extracellular] -> chloride [cytosol] + 2 Na+ [cytosol] + proline [cytosol]
   Genes: CLTRN and SLC6A20
   Evidence: PMID 19657969, 15632147, 18195088, 18400692
   MetaNetX MNXR103192

1387. HMR_5794
   Na+ [extracellular] + threonine [extracellular] + valine [cytosol] -> Na+ [cytosol] + threonine [cytosol] + valine [extracellular]
   Genes: SLC7A6
   Evidence: PMID 14770309, 14770310
   MetaNetX MNXR105791

1388. HMR_5779
   Na+ [extracellular] + threonine [cytosol] + valine [extracellular] -> Na+ [cytosol] + threonine [extracellular] + valine [cytosol]
   Genes: SLC7A6
   Evidence: PMID 14770309, 14770310
   MetaNetX MNXR105781

1389. Transport of L-Threonine by Atb0 Transporter
   chloride [extracellular] + 2 Na+ [extracellular] + threonine [extracellular] -> chloride [cytosol] + 2 Na+ [cytosol] + threonine [cytosol]
   Genes: SLC6A14
   Evidence: PMID 18195088
   MetaNetX MNXR104837

1390. HMR_5952
   ornithine [extracellular] + threonine [cytosol] -> ornithine [cytosol] + threonine [extracellular]
   Genes: SLC7A9 and SLC7A6 and SLC3A1
   Evidence: PMID 14770309, 14770310
   MetaNetX MNXR105946

1391. HMR_5117
   threonine [cytosol] -> threonine [mitochondria]
   Evidence: PMID 911815, 12930836, 16288981
   MetaNetX MNXR104852

1392. HMR_5089
   valine [cytosol] <-> valine [extracellular]
   Genes: (SLC7A8 and SLC3A2) or SLC7A2 or SLC7A5 or SLC36A1 or SLC7A1 or SLC43A1 or SLC7A7 or SLC7A3 or SLC43A2
   Evidence: PMID 12930836, 16288981, 911815, 10049700, 10574970, 11389679, 11557028, 11564694, 12824232, 14574404
   MetaNetX MNXR105190

1393. HMR_5314
   Na+ [extracellular] + valine [extracellular] -> Na+ [cytosol] + valine [cytosol]
   Genes: SLC6A15 or SLC6A19 or SLC6A14
   Evidence: PMID 12930836, 17322374
   MetaNetX MNXR105189

1394. HMR_5529
   tryptophan [cytosol] + valine [extracellular] <-> tryptophan [extracellular] + valine [cytosol]
   Genes: SLC7A5 or ABCA1
   Evidence: PMID 14770309, 14770310
   MetaNetX MNXR105567

1395. HMR_5080
   tryptophan [cytosol] <-> tryptophan [extracellular]
   Genes: (SLC7A8 and SLC3A2) or SLC7A2 or SLC7A5 or SLC16A10 or SLC36A1 or SLC7A1 or SLC43A1 or SLC7A7 or SLC7A3 or SLC43A2
   Evidence: PMID 12930836, 16288981, 911815, 10049700, 10574970, 11389679, 11557028, 11564694, 12824232, 14574404
   MetaNetX MNXR104949

1396. HMR_5317
   Na+ [extracellular] + tryptophan [extracellular] -> Na+ [cytosol] + tryptophan [cytosol]
   Genes: SLC6A19 or SLC6A14
   MetaNetX MNXR104951

1397. HMR_5524
   tryptophan [cytosol] + tyrosine [extracellular] <-> tryptophan [extracellular] + tyrosine [cytosol]
   Genes: SLC7A5
   Evidence: PMID 14770309, 14770310
   MetaNetX MNXR105562

1398. HMR_5668
   Na+ [extracellular] + tryptophan [extracellular] + tyrosine [cytosol] -> Na+ [cytosol] + tryptophan [cytosol] + tyrosine [extracellular]
   Genes: SLC7A6 or SLC7A5
   Evidence: PMID 14770309, 14770310
   MetaNetX MNXR105680

1399. HMR_5697
   Na+ [extracellular] + tryptophan [cytosol] + tyrosine [extracellular] -> Na+ [cytosol] + tryptophan [extracellular] + tyrosine [cytosol]
   Genes: SLC7A6
   Evidence: PMID 14770309, 14770310
   MetaNetX MNXR105709

1400. HMR_5673
   Na+ [extracellular] + tryptophan [extracellular] + valine [cytosol] -> Na+ [cytosol] + tryptophan [cytosol] + valine [extracellular]
   Genes: SLC7A6 or SLC7A5
   Evidence: PMID 14770309, 14770310
   MetaNetX MNXR105685

1401. HMR_5772
   Na+ [extracellular] + tryptophan [cytosol] + valine [extracellular] -> Na+ [cytosol] + tryptophan [extracellular] + valine [cytosol]
   Genes: SLC7A6
   Evidence: PMID 14770309, 14770310
   MetaNetX MNXR105774

1402. Transport of L-Tryptophan by Atb0 Transporter
   chloride [extracellular] + 2 Na+ [extracellular] + tryptophan [extracellular] -> chloride [cytosol] + 2 Na+ [cytosol] + tryptophan [cytosol]
   Genes: SLC6A14
   Evidence: PMID 18195088
   MetaNetX MNXR104942

1403. Transport of 3-Hydroxy-L-Kynurenine
   tryptophan [cytosol] + 3-hydroxy-L-kynurenine [extracellular] <-> 3-hydroxy-L-kynurenine [cytosol] + tryptophan [extracellular]
   Genes: SLC7A5

1404. Tyrptophan Transport by B0At3
   chloride [extracellular] + Na+ [extracellular] + tryptophan [extracellular] -> chloride [cytosol] + Na+ [cytosol] + tryptophan [cytosol]
   Genes: CLTRN and SLC6A18

1405. HMR_5546
   tyrosine [cytosol] + valine [extracellular] <-> tyrosine [extracellular] + valine [cytosol]
   Genes: SLC7A5
   Evidence: PMID 14770309, 14770310
   MetaNetX MNXR105577

1406. HMR_5074
   tyrosine [cytosol] <-> tyrosine [extracellular]
   Genes: (SLC7A8 and SLC3A2) or SLC7A2 or SLC7A5 or SLC16A10 or SLC36A1 or SLC7A1 or SLC43A1 or SLC7A7 or SLC7A3 or SLC43A2
   Evidence: PMID 12930836, 16288981, 911815, 10049700, 10574970, 11389679, 11557028, 11564694, 12824232, 14574404
   MetaNetX MNXR105002

1407. HMR_5318
   Na+ [extracellular] + tyrosine [extracellular] -> Na+ [cytosol] + tyrosine [cytosol]
   Genes: SLC6A19 or SLC6A14
   MetaNetX MNXR105004

1408. HMR_5774
   Na+ [extracellular] + tyrosine [cytosol] + valine [extracellular] -> Na+ [cytosol] + tyrosine [extracellular] + valine [cytosol]
   Genes: SLC7A6
   Evidence: PMID 14770309, 14770310
   MetaNetX MNXR105776

1409. HMR_5703
   Na+ [extracellular] + tyrosine [extracellular] + valine [cytosol] -> Na+ [cytosol] + tyrosine [cytosol] + valine [extracellular]
   Genes: SLC7A6
   Evidence: PMID 14770309, 14770310
   MetaNetX MNXR105715

1410. HMR_5099
   tyrosine [cytosol] + H+ [inner mitochondria] -> H+ [mitochondria] + tyrosine [mitochondria]
   Evidence: PMID 12930836, 16288981, 911815, 10049700, 10574970, 11389679, 11557028, 11564694, 12824232, 14574404
   MetaNetX MNXR105002

1411. Vesicular Transport
   tyrosine [cytosol] -> tyrosine [mitochondria]
   Evidence: PMID 10049700, 10574970, 11389679, 11557028, 11564694, 12824232, 12930836, 14574404, 16288981, 911815
   MetaNetX MNXR105002

1412. HMR_9598
   chloride [extracellular] + 2 Na+ [extracellular] + valine [extracellular] -> chloride [cytosol] + 2 Na+ [cytosol] + valine [cytosol]
   Genes: SLC6A9 or SLC6A14

1413. HMR_5951
   ornithine [extracellular] + valine [cytosol] -> ornithine [cytosol] + valine [extracellular]
   Genes: SLC7A9 and SLC7A6 and SLC3A1
   Evidence: PMID 14770309, 14770310
   MetaNetX MNXR105945

1414. Valine Transport by B0At3
   chloride [extracellular] + Na+ [extracellular] + valine [extracellular] -> chloride [cytosol] + Na+ [cytosol] + valine [cytosol]
   Genes: CLTRN and SLC6A18

1415. HMR_5118
   valine [cytosol] + H+ [inner mitochondria] -> H+ [mitochondria] + valine [mitochondria]
   MetaNetX MNXR105190

1416. Valine Reversible Mitochondrial Transport
   valine [cytosol] <-> valine [mitochondria]
   Evidence: PMID 11004451
   MetaNetX MNXR105190

1417. Transport of L-Tyrosine by Atb0 Transporter
   chloride [extracellular] + 2 Na+ [extracellular] + tyrosine [extracellular] -> chloride [cytosol] + 2 Na+ [cytosol] + tyrosine [cytosol]
   Genes: SLC6A14
   Evidence: PMID 18195088
   MetaNetX MNXR104989

1418. Tyrosine Transport by B0At3
   chloride [extracellular] + Na+ [extracellular] + tyrosine [extracellular] -> chloride [cytosol] + Na+ [cytosol] + tyrosine [cytosol]
   Genes: CLTRN and SLC6A18

1419. HMR_9597
   chloride [extracellular] + methionine [extracellular] + 2 Na+ [extracellular] -> chloride [cytosol] + methionine [cytosol] + 2 Na+ [cytosol]
   Genes: SLC6A9 or SLC6A14

1420. Methionine Transport by B0At3
   chloride [extracellular] + methionine [extracellular] + Na+ [extracellular] -> chloride [cytosol] + methionine [cytosol] + Na+ [cytosol]
   Genes: CLTRN and SLC6A18

1421. Transport of L-Phenylalanine by Atb0 Transporter
   chloride [extracellular] + 2 Na+ [extracellular] + phenylalanine [extracellular] -> chloride [cytosol] + 2 Na+ [cytosol] + phenylalanine [cytosol]
   Genes: SLC6A14
   Evidence: PMID 18195088
   MetaNetX MNXR102623

1422. HMR_5115
   phenylalanine [cytosol] + H+ [inner mitochondria] -> H+ [mitochondria] + phenylalanine [mitochondria]
   MetaNetX MNXR102635

1423. HMR_5116
   phenylalanine [mitochondria] + H+ [inner mitochondria] -> H+ [mitochondria] + phenylalanine [cytosol]
   MetaNetX MNXR105473

1424. Transport of Methyl-Histidine by System L Transport (Lat2), EC 3.1.1.4
   phenylalanine [cytosol] + 3-Methylhistidine [extracellular] <-> phenylalanine [extracellular] + 3-Methylhistidine [cytosol]
   Evidence: PMID 2506342

1425. Transport of Methyl-Histidine by System N Transport, EC 3.1.1.4
   Na+ [cytosol] + 3-Methylhistidine [cytosol] <-> Na+ [extracellular] + 3-Methylhistidine [extracellular]
   Evidence: PMID 2506342

1426. Transport of Methyl-Histidine by System L Transport (Lat1), EC 3.1.1.4
   leucine [cytosol] + 3-Methylhistidine [extracellular] <-> leucine [extracellular] + 3-Methylhistidine [cytosol]
   Evidence: PMID 2506342

1427. Leucine Transport by B0At3
   chloride [extracellular] + leucine [extracellular] + Na+ [extracellular] -> chloride [cytosol] + leucine [cytosol] + Na+ [cytosol]
   Genes: CLTRN and SLC6A18

1428. Hydrolysis of Leucylleucine, EC 3.4.13
   H2O + Leucylleucine <-> 2 leucine  (cytosol)
   Genes: LAP3
   Evidence: PMID 1908238, 1931152
   MetaNetX MNXR101050

1429. Transport of 3-O-Methyldopa
   leucine [cytosol] + 3-O-methyldopa [extracellular] <-> 3-O-methyldopa [cytosol] + leucine [extracellular]
   Evidence: PMID 2095572

1430. Transport of 3-Methoxy-Tyrosine into Mitochondrial
   3-O-methyldopa [cytosol] -> 3-O-methyldopa [mitochondria]

1431. Transport of Phenylalanine by Y+Lat1 Or Y+Lat2 with Symport of H
   arginine [cytosol] + H+ [extracellular] + phenylalanine [extracellular] -> arginine [extracellular] + H+ [cytosol] + phenylalanine [cytosol]
   Genes: (SLC7A6 and SLC3A2) or (SLC7A7 and SLC3A2)
   Evidence: PMID 11546643, 18195088
   MetaNetX MNXR102638

1432. Phenylalanine Transport by B0At3
   chloride [extracellular] + Na+ [extracellular] + phenylalanine [extracellular] -> chloride [cytosol] + Na+ [cytosol] + phenylalanine [cytosol]
   Genes: CLTRN and SLC6A18

1433. HMR_6321
   H+ [cytosol] + lysine [mitochondria] -> H+ [mitochondria] + lysine [cytosol]
   Genes: SLC25A15 or SLC25A2
   Evidence: PMID 14598172, 8132483
   MetaNetX MNXR101267

1434. HMR_8917
   lysine [extracellular] + Na+ [extracellular] -> lysine [cytosol] + Na+ [cytosol]
   Genes: SLC22A5 or SLC6A14
   MetaNetX MNXR101268

1435. HMR_9596
   chloride [extracellular] + lysine [extracellular] + 2 Na+ [extracellular] -> chloride [cytosol] + lysine [cytosol] + 2 Na+ [cytosol]
   Genes: SLC6A9 or SLC6A14

1436. HMR_6325
   histidine [cytosol] + H+ [inner mitochondria] -> H+ [mitochondria] + histidine [mitochondria]
   Genes: SLC25A2
   MetaNetX MNXR100645

1437. HMR_6326
   histidine [mitochondria] + H+ [inner mitochondria] -> H+ [mitochondria] + histidine [cytosol]
   Genes: SLC25A2
   Evidence: PMID 14598172, 8132483
   MetaNetX MNXR100647

1438. HMR_6384
   H+ [cytosol] + histidine [extracellular] + Na+ [extracellular] -> H+ [extracellular] + histidine [cytosol] + Na+ [cytosol]
   Genes: SLC38A5 or SLC38A2 or SLC6A14
   Evidence: PMID 12845534
   MetaNetX MNXR100646

1439. HMR 9593
   chloride [extracellular] + histidine [extracellular] + 2 Na+ [extracellular] -> chloride [cytosol] + histidine [cytosol] + 2 Na+ [cytosol]
   Genes: SLC6A9 or SLC6A14

1440. HMR_6379
   homoserine [extracellular] + Na+ [extracellular] -> homoserine [cytosol] + Na+ [cytosol]
   Genes: SLC7A2 or SLC7A1 or SLC7A3
   Evidence: PMID 12845534, 10823827, 11452978, 15632147
   MetaNetX MNXR100677

1441. Transport of L-Homoserine, Mitochondrial
   homoserine [mitochondria] <-> homoserine [cytosol]

1442. HMR_6383
   H+ [cytosol] + homoserine [extracellular] + Na+ [extracellular] -> H+ [extracellular] + homoserine [cytosol] + Na+ [cytosol]
   Genes: SLC7A2 or SLC7A1 or SLC7A3
   Evidence: PMID 12845534
   MetaNetX MNXR100677

1443. HMR_4982
   sarcosine [cytosol] <-> sarcosine [extracellular]
   Evidence: PMID 11004451, 4684694, 5096515, 7388024
   MetaNetX MNXR104273

1444. HMR_8731
   sarcosine [cytosol] <-> sarcosine [mitochondria]
   MetaNetX MNXR104273

1445. HMR_3850
   sarcosine [cytosol] <-> sarcosine [peroxisome]

1446. HMR_9616
   chloride [extracellular] + glycine [extracellular] + Na+ [extracellular] -> chloride [cytosol] + glycine [cytosol] + Na+ [cytosol]
   Genes: SLC6A5 or SLC6A9

1447. Transport of L-Glutamine by Atb0 Transporter
   chloride [extracellular] + glutamine [extracellular] + 2 Na+ [extracellular] -> chloride [cytosol] + glutamine [cytosol] + 2 Na+ [cytosol]
   Genes: SLC6A14
   Evidence: PMID 18195088
   MetaNetX MNXR100248

1448. Glutamine Transport by B0At3
   chloride [extracellular] + glutamine [extracellular] + Na+ [extracellular] -> chloride [cytosol] + glutamine [cytosol] + Na+ [cytosol]
   Genes: CLTRN and SLC6A18

1449. Diffusion of Putriscine into the Endothelial Cells
   putrescine [extracellular] <-> putrescine [cytosol]
   Evidence: PMID 9505881, 11564949
   MetaNetX MNXR103339

1450. HMR_4959
   putrescine [cytosol] <-> putrescine [mitochondria]
   Evidence: PMID 1526979
   MetaNetX MNXR103339

1451. Transport of Hydroxy-Proline
   alanine [extracellular] + Na+ [extracellular] + trans-4-hydroxy-L-proline [cytosol] -> alanine [cytosol] + Na+ [cytosol] + trans-4-hydroxy-L-proline [extracellular]
   Genes: SLC1A4
   Evidence: PMID 14502423, 17475673
   MetaNetX MNXR95021

1452. Transport of L-Oh-Proline by the Apical Imino Amino Acid Transporters in Kidney And Intestine
   chloride [extracellular] + 2 Na+ [extracellular] + trans-4-hydroxy-L-proline [extracellular] -> chloride [cytosol] + 2 Na+ [cytosol] + trans-4-hydroxy-L-proline [cytosol]
   Genes: CLTRN and SLC6A20
   Evidence: PMID 19657969, 15632147, 18195088, 18400692, 19184091
   MetaNetX MNXR95046

1453. Transport of Trans-4-Hydroxy-L-Proline
   trans-4-hydroxy-L-proline [extracellular] <-> trans-4-hydroxy-L-proline [mitochondria]
   MetaNetX MNXR95022

1454. Alanine Transport by B0At3
   alanine [extracellular] + chloride [extracellular] + Na+ [extracellular] -> alanine [cytosol] + chloride [cytosol] + Na+ [cytosol]
   Genes: CLTRN and SLC6A18

1455. HMR_9601
   beta-alanine [extracellular] + chloride [extracellular] + 2 Na+ [extracellular] -> beta-alanine [cytosol] + chloride [cytosol] + 2 Na+ [cytosol]
   Genes: SLC6A6 or SLC6A9 or SLC6A14

1456. HMR_7736
   ATP [cytosol] + 3 beta-alanine [cytosol] + H2O [cytosol] -> ADP [cytosol] + 3 beta-alanine [extracellular] + H+ [cytosol] + Pi [cytosol]
   Genes: SLC32A1
   MetaNetX MNXR96211

1457. HMR_4952
   beta-alanine [extracellular] -> beta-alanine [cytosol]
   Evidence: PMID 10721894, 11787643, 12269802, 12504794, 16955229, 17401668, 18599538, 3132542, 487087, 551321, 6418146, 7731061, 8010975, 8382624, 8654117, 8899554, 911815, 917262
   MetaNetX MNXR95682

1458. HMR_4953
   beta-alanine [cytosol] <-> beta-alanine [mitochondria]
   Evidence: PMID 10721894, 11787643, 12269802, 12504794, 16955229, 17401668, 18599538, 3132542, 487087, 551321, 6418146, 7731061, 8010975, 8382624, 8654117, 8899554, 911815, 917262
   MetaNetX MNXR95682

1459. B-Alanine Secretion via Secretory Vesicle (ATP Driven), EC 2.3.1.65
   ATP [cytosol] + beta-alanine [cytosol] + H2O [cytosol] -> ADP [cytosol] + beta-alanine [extracellular] + H+ [cytosol] + Pi [cytosol]
   Genes: SLC32A1
   Evidence: PMID 12750892, 15383652
   MetaNetX MNXR96211

1460. HMR 9602
   beta-alanine [extracellular] + 2 chloride [extracellular] + 3 Na+ [extracellular] -> beta-alanine [cytosol] + 2 chloride [cytosol] + 3 Na+ [cytosol]
   Genes: SLC6A12

1461. Transport of Beta Alanine by Pat1 in Renal And Intestinal Cells
   beta-alanine [extracellular] + H+ [extracellular] -> beta-alanine [cytosol] + H+ [cytosol]
   Genes: SLC36A1
   Evidence: PMID 17123464, 18400692, 15345686, 18195088
   MetaNetX MNXR96212

1462. HMR 9603
   betaine [extracellular] + 2 chloride [extracellular] + 3 Na+ [extracellular] -> betaine [cytosol] + 2 chloride [cytosol] + 3 Na+ [cytosol]
   Genes: SLC6A12

1463. HMR 9613
   4-aminobutyrate [extracellular] + chloride [extracellular] + 2 Na+ [extracellular] -> 4-aminobutyrate [cytosol] + chloride [cytosol] + 2 Na+ [cytosol]
   Genes: SLC6A13 or SLC6A11 or SLC6A1

1464. HMR 9620
   chloride [extracellular] + choline [extracellular] + Na+ [extracellular] -> chloride [cytosol] + choline [cytosol] + Na+ [cytosol]
   Genes: SLC5A7

1465. HMR_4954
   choline [cytosol] <-> choline [extracellular]
   Genes: SLC44A1 or SLC22A2 or SLC44A2 or SLC44A5 or SLC44A3 or SLC22A1 or SLC22A5 or SLC44A4
   Evidence: PMID 16636297, 18632827, 8707261
   MetaNetX MNXR96693

1466. HMR_7734
   choline [extracellular] + Na+ [extracellular] -> choline [cytosol] + Na+ [cytosol]
   Genes: SLC5A7
   MetaNetX MNXR96707

1467. HMR_8657
   choline [cytosol] <-> choline [mitochondria]
   MetaNetX MNXR96694

1468. HMR_8361
   choline [cytosol] <-> choline [nucleus]
   MetaNetX MNXR96693

1469. HMR_8524
   choline [cytosol] <-> choline [Golgi apparatus]
   MetaNetX MNXR96693

1470. HMR_8526
   choline [cytosol] <-> choline [endoplasmic reticulum]
   MetaNetX MNXR96693

1471. Chloride Transport via Hydroxide Antiport (2:1), EC 2.7.3.2
   2 chloride [extracellular] + H2O [cytosol] -> 2 chloride [cytosol] + H2O [extracellular]
   Genes: SLC26A6
   Evidence: PMID 12759755
   MetaNetX MNXR96768

1472. Neurotransmitter:Sodium Symporter (Nss) Tcdb:2.A.22.3.3, EC 2.3.1.86
   chloride [extracellular] + Na+ [extracellular] + taurine [extracellular] -> chloride [cytosol] + Na+ [cytosol] + taurine [cytosol]
   Genes: SLC6A6
   Evidence: PMID 12719981

1473. HMR_4986
   taurine [cytosol] <-> taurine [peroxisome]
   Genes: SLC6A6
   MetaNetX MNXR104733

1474. HMR_5452
   Na+ [cytosol] + taurine [cytosol] <-> Na+ [peroxisome] + taurine [peroxisome]
   Genes: SLC6A6
   MetaNetX MNXR104735

1475. Secretion of Taurine
   taurine [cytosol] -> taurine [extracellular]
   Evidence: PMID 14992263
   MetaNetX MNXR104733

1476. HMR_5451
   2 Na+ [extracellular] + taurine [extracellular] -> 2 Na+ [cytosol] + taurine [cytosol]
   Genes: SLC6A6

1477. Transport of Taurine by Pat1
   H+ [extracellular] + taurine [extracellular] -> H+ [cytosol] + taurine [cytosol]
   Genes: SLC36A1
   Evidence: PMID 19074966, 18195088, 18400692, 15345686, 17123464
   MetaNetX MNXR104731

1478. Transport of Guanidinoacetic Acid
   chloride [extracellular] + 2 Na+ [extracellular] + guanidinoacetate [extracellular] -> chloride [cytosol] + guanidinoacetate [cytosol] + 2 Na+ [cytosol]

1479. Transport of Guanidinoacetic Acid
   guanidinoacetate [extracellular] <-> guanidinoacetate [cytosol]

1480. Transport of L-Cysteate, Diffusion
   L-cysteate [cytosol] -> L-cysteate [mitochondria]

1481. HMR 7903
   malonate [cytosol] <-> malonate [extracellular]

1482. Facilitated Diffusion
   L-carnitine [cytosol] + linoleic-carnitine [peroxisome] -> L-carnitine [peroxisome] + linoleic-carnitine [cytosol]
   Evidence: PMID 14598172, 1735445, 18406340, 1988962, 2351134, 2355017, 6361812, 7892212, 8132483
   MetaNetX MNXR105419

1483. Transport of Linoleyl Carnitine, Sodium Symport, EC 3.1.1.4
   linoleic-carnitine [cytosol] + Na+ [cytosol] <-> Na+ [extracellular] + linoleic-carnitine [extracellular]

1484. Transport of Linoleyl Carnitine, Diffusion
   linoleic-carnitine [cytosol] <-> linoleic-carnitine [extracellular]

1485. Transport of Linoleyl Carnitine
   linoleic-carnitine [extracellular] <-> linoleic-carnitine [cytosol]

1486. Facilitated Diffusion
   L-carnitine [cytosol] + arachidonyl-carnitine [peroxisome] -> arachidonyl-carnitine [cytosol] + L-carnitine [peroxisome]
   Evidence: PMID 14598172, 1735445, 18406340, 1988962, 2351134, 2355017, 6361812, 7892212, 8132483
   MetaNetX MNXR105421

1487. Utilized Transport
   L-carnitine [endoplasmic reticulum] + oleate [cytosol] <-> L-carnitine [cytosol] + oleate [endoplasmic reticulum]
   Evidence: PMID 17466261
   MetaNetX MNXR106319

1488. Utilized Transport
   L-carnitine [endoplasmic reticulum] + stearidonic acid [cytosol] <-> L-carnitine [cytosol] + stearidonic acid [endoplasmic reticulum]
   Evidence: PMID 17466261
   MetaNetX MNXR106320

1489. Utilized Transport
   L-carnitine [endoplasmic reticulum] + linoleate [cytosol] <-> L-carnitine [cytosol] + linoleate [endoplasmic reticulum]
   Evidence: PMID 17466261
   MetaNetX MNXR106321

1490. Utilized Transport
   gamma-linolenate [endoplasmic reticulum] + L-carnitine [cytosol] -> gamma-linolenate [cytosol] + L-carnitine [endoplasmic reticulum]
   Evidence: PMID 17466261
   MetaNetX MNXR106322

1491. HMR_0403
   ATP [cytosol] + gamma-linolenate [cytosol] + H2O [cytosol] -> ADP [cytosol] + gamma-linolenate [extracellular] + H+ [cytosol] + Pi [cytosol]
   Genes: ABCA1
   Evidence: PMID 16858612
   MetaNetX MNXR105492

1492. HMR_0400
   gamma-linolenate [extracellular] -> gamma-linolenate [cytosol]
   Genes: SLC27A6 or FABP3 or SLC27A1 or CD36 or SLC27A3 or FABP2 or FABP1 or FABP7 or FABP5 or SLC27A4 or FABP6 or FABP4 or FABP12 or FABP9
   Evidence: PMID 12883891, 12856180, 11023036, 1554704, 18021224, 4553030, 793184, 8725559, 8781017, 12739169
   MetaNetX MNXR101114

1493. Utilized Transport
   L-carnitine [endoplasmic reticulum] + palmitolate [cytosol] <-> L-carnitine [cytosol] + palmitolate [endoplasmic reticulum]
   Evidence: PMID 17466261
   MetaNetX MNXR106324

1494. Utilized Transport
   L-carnitine [cytosol] + linolenate [endoplasmic reticulum] -> L-carnitine [endoplasmic reticulum] + linolenate [cytosol]
   Evidence: PMID 17466261
   MetaNetX MNXR106323

1495. HMR_0351
   ATP [cytosol] + H2O [cytosol] + linolenate [cytosol] -> ADP [cytosol] + H+ [cytosol] + linolenate [extracellular] + Pi [cytosol]
   Genes: ABCA1
   Evidence: PMID 16858612
   MetaNetX MNXR105493

1496. HMR_0348
   linolenate [extracellular] -> linolenate [cytosol]
   Genes: SLC27A6 or FABP3 or SLC27A1 or CD36 or SLC27A3 or FABP2 or FABP1 or FABP7 or FABP5 or SLC27A4 or FABP6 or FABP4 or FABP12 or FABP9
   Evidence: PMID 12883891, 12856180, 11023036, 1554704, 18021224, 4553030, 793184, 8725559, 8781017, 12739169
   MetaNetX MNXR101110

1497. Utilized Transport
   dihomo-gamma-linolenate [endoplasmic reticulum] + L-carnitine [cytosol] -> dihomo-gamma-linolenate [cytosol] + L-carnitine [endoplasmic reticulum]
   Evidence: PMID 17466261
   MetaNetX MNXR106325

1498. HMR_0407
   ATP [cytosol] + dihomo-gamma-linolenate [cytosol] + H2O [cytosol] -> ADP [cytosol] + dihomo-gamma-linolenate [extracellular] + H+ [cytosol] + Pi [cytosol]
   Genes: ABCA1
   Evidence: PMID 16858612
   MetaNetX MNXR105496

1499. HMR_0404
   dihomo-gamma-linolenate [extracellular] -> dihomo-gamma-linolenate [cytosol]
   Genes: SLC27A6 or FABP3 or SLC27A1 or CD36 or SLC27A3 or FABP2 or FABP1 or FABP7 or FABP5 or SLC27A4 or FABP6 or FABP4 or FABP12 or FABP9
   Evidence: PMID 12856180, 12883891, 11023036, 1554704, 18021224, 4553030, 793184, 8725559, 8781017, 12739169

1500. Transport of Hexadecenoate (N-C16:1) via Carnitine Antiport, EC 2.7.8.27
   L-carnitine [extracellular] + palmitolate [cytosol] <-> L-carnitine [cytosol] + palmitolate [extracellular]
   Evidence: PMID 22041191

1501. HMR_0225
   palmitolate [extracellular] -> palmitolate [cytosol]
   Genes: SLC27A6 or FABP3 or SLC27A1 or CD36 or SLC27A3 or FABP2 or FABP1 or FABP7 or FABP5 or SLC27A4 or FABP6 or FABP4 or FABP12 or FABP9
   Evidence: PMID 12856180, 12883891, 11023036, 1554704, 18021224, 4553030, 793184, 8725559, 8781017, 12739169
   MetaNetX MNXR99102